Reactions with no subsystem in Xanthomonas axonopodis pv. citri (strain 306) (part 5 of 7)
Subsystem of Path2Models BMID000000141738, a genome-scale metabolic model of Xanthomonas axonopodis pv. citri (strain 306). It holds 903 reactions and 656 genes.

- H(+) + plastoquinone-9 + NADPH <=> plastoquinol-9 + NADP(+) in the intracellular. MNXR62581_i (EC 1.6.5.2), encoded by MetaCyc_GH55_794_MONOMER.
- plastoquinol-9 + 9,9',15-tri-cis-zeta-carotene <=> plastoquinone-9 + 15,9'-di-cis-phytofluene in the intracellular. MNXR22015_i (EC 1.3.5.5), encoded by MetaCyc_GH55_2744_MONOMER.
- plastoquinol-9 + 15,9'-di-cis-phytofluene <=> plastoquinone-9 + 15-cis-phytoene in the intracellular. MNXR22014_i (EC 1.3.5.5), encoded by MetaCyc_GH55_2744_MONOMER.
- 2 plastoquinol-9 + 9,9',15-tri-cis-zeta-carotene <=> 2 plastoquinone-9 + 15-cis-phytoene in the intracellular. MNXR21412_i (EC 1.3.5.5), encoded by MetaCyc_GH55_2744_MONOMER.
- 2 plastoquinol-9 + dioxygen <=> 2 plastoquinone-9 + 2 H2O + 4 hnu in the intracellular. MNXR26753_i (EC 1.10.3.9), no gene assigned.
- 2 H(+) + plastoquinol-9 + 2 an oxidized plastocyanin <=> 4 H(+) + plastoquinone-9 + 2 a reduced plastocyanin in the intracellular. Plastoquinol:oxidized-plastocyanin oxidoreductase (EC 1.10.9.1, 1.10.99.1), no gene assigned.
- reduced ferredoxin + an oxidized plastocyanin <=> oxidized ferredoxin + hnu + a reduced plastocyanin in the intracellular. plastocyanin:ferredoxin oxidoreductase (light-dependent) (EC 1.97.1.12), no gene assigned.
- CO(2) + reduced ferredoxin + indol-3-ylacetyl-CoA(4-) <=> CoA + oxidized ferredoxin + 3-(indol-3-yl)pyruvate in the intracellular. 3-(indol-3-yl)pyruvate:ferredoxin oxidoreductase (decarboxylating,CoA-indole-acetylating) (EC 1.2.7.8), encoded by MetaCyc_GH55_189_MONOMER.
- CO(2) + 2 reduced ferredoxin + succinyl-CoA <=> CoA + 2 oxidized ferredoxin + 2-oxoglutarate in the intracellular. MNXR61480_i (EC 1.2.7.3), no gene assigned.
- H(+) + NADPH + selenodiglutathione(2-) <=> H(+) + NADP(+) + glutathione + glutathioselenol(1-) in the intracellular. MNXR62701_i, no gene assigned.
- H(+) + NADPH + glutathioselenol(1-) <=> NADP(+) + glutathione + hydrogen selenide in the intracellular. MNXR62703_i, no gene assigned.
- glutathione + intracellular S0 <=> S-sulfanylglutathionate(1-) in the intracellular. MNXR23095_i, no gene assigned.
- 2 H(+) + 2 S-sulfanylglutathionate(1-) <=> bisorganyltrisulfane + hydrogen sulfide in the intracellular. MNXR37333_i, no gene assigned.
- a DsrC protein with an intramolecular disulfide bond + hydrogen sulfide <=> [DsrC] persulfide in the intracellular. MNXR37478_i, no gene assigned.
- 3 H2O + [DsrC] persulfide <=> HSO(3)(-) + a DsrC protein with an intramolecular disulfide bond in the intracellular. MNXR21811_i (EC 1.8.99.1), encoded by MetaCyc_GH55_2948_MONOMER or MetaCyc_GH55_3331_MONOMER.
- H(+) + thioredoxin disulfide + HSO(3)(-) + hydrogen sulfide <=> thioredoxin + trioxidosulfanidosulfate(1-) in the intracellular. MNXR63944_i (EC 2.8.1.-), encoded by MetaCyc_GH55_1587_MONOMER.
- thioredoxin + ribonucleoside diphosphate <=> thioredoxin disulfide + H2O + 2'-deoxyribonucleoside diphosphate in the intracellular. 2'-Deoxyribonucleoside diphosphate:oxidized-thioredoxin 2'-oxidoreductase (EC 1.17.4.1), encoded by MetaCyc_GH55_4074_MONOMER or MetaCyc_GH55_4075_MONOMER.
- thioredoxin <=> thioredoxin disulfide + 2 e(-) in the intracellular. MNXR64198_i, no gene assigned.
- H(+) + HSO(3)(-) <=> HSO(3)(-) in the intracellular. MNXR23192_i, no gene assigned.
- H2O + S-(2-hydroxyacyl)glutathione <=> glutathione + 2-hydroxy carboxylate in the intracellular. S-(2-Hydroxyacyl)glutathione hydrolase (EC 3.1.2.6), encoded by MetaCyc_GH55_1087_MONOMER.
- glutathione + 4-hydroxynon-2-enal <=> 4-hydroxy-2-nonenal-glutathione conjugate in the intracellular. MNXR63158_i (EC 2.5.1.18), encoded by MetaCyc_GH55_894_MONOMER or MetaCyc_GH55_1007_MONOMER or MetaCyc_GH55_1299_MONOMER or MetaCyc_GH55_1461_MONOMER or MetaCyc_GH55_1474_MONOMER or MetaCyc_GH55_2230_MONOMER or MetaCyc_GH55_2394_MONOMER or MetaCyc_GH55_2460_MONOMER or MetaCyc_GH55_3203_MONOMER or MetaCyc_GH55_3819_MONOMER or MetaCyc_GH55_4047_MONOMER or MetaCyc_GH55_4352_MONOMER.
- glutathione + RX <=> HX + a glutathione-toxin conjugate in the intracellular. MNXR20437_i (EC 2.5.1.18), encoded by MetaCyc_GH55_894_MONOMER or MetaCyc_GH55_1007_MONOMER or MetaCyc_GH55_1299_MONOMER or MetaCyc_GH55_1461_MONOMER or MetaCyc_GH55_1474_MONOMER or MetaCyc_GH55_2230_MONOMER or MetaCyc_GH55_2394_MONOMER or MetaCyc_GH55_2460_MONOMER or MetaCyc_GH55_3203_MONOMER or MetaCyc_GH55_3819_MONOMER or MetaCyc_GH55_4047_MONOMER or MetaCyc_GH55_4352_MONOMER.
- H(+) + 2,4-dinitrophenyl-S-glutathione + Cl(-) <=> 1-chloro-2,4-dinitrobenzene + glutathione in the intracellular. MNXR61974_i (EC 2.5.1.18), encoded by MetaCyc_GH55_894_MONOMER or MetaCyc_GH55_1007_MONOMER or MetaCyc_GH55_1299_MONOMER or MetaCyc_GH55_1461_MONOMER or MetaCyc_GH55_1474_MONOMER or MetaCyc_GH55_2230_MONOMER or MetaCyc_GH55_2394_MONOMER or MetaCyc_GH55_2460_MONOMER or MetaCyc_GH55_3203_MONOMER or MetaCyc_GH55_3819_MONOMER or MetaCyc_GH55_4047_MONOMER or MetaCyc_GH55_4352_MONOMER.
- 3 H(+) + selenous acid + AMP + glutathione disulfide(2-) <=> 2 H(+) + adenosine 5'-phosphoselenate + 2 glutathione in the intracellular. MNXR62674_i (EC 1.8.4.9), no gene assigned.
- 2 H(+) + acetate + L-selenocysteine zwitterion <=> H(+) + O-acetyl-L-serine zwitterion + hydrogen selenide in the intracellular. O3-Acetyl-L-serine acetate-lyase (adding hydrogen sulfide) (EC 2.5.1.47), encoded by MetaCyc_GH55_3341_MONOMER or MetaCyc_GH55_3628_MONOMER.
- 5'-deoxy-5'-fluoroadenosine + L-methionine zwitterion <=> S-adenosyl-L-methionine + fluoride in the intracellular. S-adenosyl-L-methionine:fluoride adenosyltransferase (EC 2.5.1.63), no gene assigned.
- H(+) + S-adenosyl-L-homocysteine + menaquinol-8 <=> S-adenosyl-L-methionine + 2-demethylmenaquinol-8 in the intracellular. MNXR710_i (EC 2.1.1.163), encoded by MetaCyc_GH55_643_MONOMER.
- 3 H(+) + 5'-deoxyadenosine + formate + L-methionine zwitterion + 4-amino-2-methyl-5-phosphonatomethylpyrimidine(2-) + carbon monoxide <=> S-adenosyl-L-methionine + 5-amino-1-(5-phosphonato-D-ribosyl)imidazol-3-ium in the intracellular. MNXR57577_i (EC 4.1.99.17), encoded by MetaCyc_GH55_3447_MONOMER.
- S-adenosyl-L-homocysteine + N7-methylguanine46 in tRNA <=> guanine46 in tRNA + S-adenosyl-L-methionine in the intracellular. MNXR24845_i (EC 2.1.1.33), encoded by MetaCyc_GH55_3303_MONOMER.
- H(+) + S-adenosyl-L-homocysteine + N1-methylguanine9 in tRNA <=> guanine9 in tRNA + S-adenosyl-L-methionine in the intracellular. MNXR57541_i (EC 2.1.1.221), encoded by MetaCyc_GH55_1294_MONOMER.
- H(+) + S-adenosyl-L-homocysteine + N1-methylguanine37 in tRNA <=> guanine37 in tRNA + S-adenosyl-L-methionine in the intracellular. MNXR57540_i (EC 2.1.1.228), encoded by MetaCyc_GH55_1294_MONOMER.
- H(+) + S-adenosyl-L-homocysteine + ubiquinol-9 <=> S-adenosyl-L-methionine + 3-demethylubiquinol-9 in the intracellular. MNXR35271_i (EC 2.1.1.64), encoded by MetaCyc_GH55_2377_MONOMER.
- H(+) + ubiquinol-7 + S-adenosyl-L-homocysteine <=> S-adenosyl-L-methionine + 3-demethylubiquinol-7 in the intracellular. MNXR23718_i (EC 2.1.1.64), encoded by MetaCyc_GH55_2377_MONOMER.
- H(+) + S-adenosyl-L-homocysteine + ubiquinol-8 <=> S-adenosyl-L-methionine + 3-demethylubiquinol-8 in the intracellular. MNXR1632_i (EC 2.1.1.64), no gene assigned.
- H(+) + S-adenosyl-L-homocysteine + ubiquinol-6 <=> S-adenosyl-L-methionine + 3-demethylubiquinol-6 in the intracellular. MNXR13760_i (EC 2.1.1.64), encoded by MetaCyc_GH55_2377_MONOMER.
- H(+) + S-adenosyl-L-homocysteine + ubiquinol-10 <=> S-adenosyl-L-methionine + 3-demethylubiquinol-10 in the intracellular. MNXR23725_i (EC 2.1.1.64), no gene assigned.
- 2-iminoacetate + C15815 + L-tyrosine zwitterion <=> 4-methyl-5-(2-phosphonatooxyethyl)thiazole(2-) in the intracellular. R07465, encoded by XAC3302.
- 4-methyl-5-(2-phosphonatooxyethyl)thiazole(2-) <=> C15815 + 1-deoxy-D-xylulose 5-phosphate(2-) + L-tyrosine zwitterion in the intracellular. R07464, encoded by XAC3302.
- L-phenylalanine + 10-formyltetrahydrofolate(2-) + dioxygen <=> L-tyrosine zwitterion + 10-formyltetrahydrofolate-4a-carbinolamine: C20H21N7O8 in the intracellular. RXN-13907, encoded by MetaCyc_GH55_174_MONOMER.
- 5,6,7,8-tetrahydrobiopterin + dioxygen + L-phenylalanine <=> 4a-hydroxytetrahydrobiopterin + L-tyrosine zwitterion in the intracellular. L-phenylalanine,tetrahydrobiopterin:oxygen oxidoreductase(4-hydroxylating) (EC 1.14.16.1), encoded by MetaCyc_GH55_174_MONOMER.
- 10-formyltetrahydrofolate-4a-carbinolamine: C20H21N7O8 <=> q-10-formyldihydrofolate: C20H19N7O7 + H2O in the intracellular. RXN-13908, encoded by MetaCyc_GH55_2116_MONOMER.
- 2 H(+) + L-2-amino-3-oxobutanoate <=> ammonioacetone + CO(2) in the intracellular. R03758 (EC 1.1.1.103), no gene assigned.
- 2 H(+) + 2-Methyl-4-amino-5-hydroxymethylpyrimidine diphosphate + 2-(2-carboxy-4-methylthiazol-5-yl)ethyl phosphate <=> diphosphate(3-) + CO(2) + thiamine(1+) monophosphate(2-) in the intracellular. MNXR62640_i (EC 2.5.1.3), encoded by MetaCyc_GH55_3415_MONOMER.
- H(+) + pyruvate + a [pyruvate dehydrogenase E2 protein] N6-lipoyl-L-lysine <=> CO(2) + a [pyruvate dehydrogenase E2 protein] N6-S-acetyldihydrolipoyl-L-lysine in the intracellular. MNXR24112_i (EC 1.2.4.1), encoded by MetaCyc_GH55_224_MONOMER or MetaCyc_GH55_445_MONOMER or MetaCyc_GH55_446_MONOMER or MetaCyc_GH55_576_MONOMER.
- Thiamine diphosphate + a [pyruvate dehydrogenase E2 protein] N6-S-acetyldihydrolipoyl-L-lysine <=> a [pyruvate dehydrogenase E2 protein] N6-lipoyl-L-lysine + 2-Hydroxyethyl-ThPP in the intracellular. MNXR62612_i, encoded by MetaCyc_GH55_224_MONOMER or MetaCyc_GH55_445_MONOMER or MetaCyc_GH55_446_MONOMER or MetaCyc_GH55_576_MONOMER.
- H(+) + NADH(2-) + a [pyruvate dehydrogenase E2 protein] N6-lipoyl-L-lysine <=> a [pyruvate dehydrogenase E2 protein] N6-dihydrolipoyl-L-lysine + NAD(+) in the intracellular. MNXR24110_i (EC 1.8.1.4), encoded by MetaCyc_GH55_224_MONOMER or MetaCyc_GH55_445_MONOMER or MetaCyc_GH55_446_MONOMER or MetaCyc_GH55_576_MONOMER or MetaCyc_GH55_3659_MONOMER.
- CoA + a [pyruvate dehydrogenase E2 protein] N6-S-acetyldihydrolipoyl-L-lysine <=> a [pyruvate dehydrogenase E2 protein] N6-dihydrolipoyl-L-lysine + acetyl-CoA(4-) in the intracellular. MNXR24111_i (EC 2.3.1.12), encoded by MetaCyc_GH55_224_MONOMER or MetaCyc_GH55_445_MONOMER or MetaCyc_GH55_446_MONOMER or MetaCyc_GH55_576_MONOMER or MetaCyc_GH55_3661_MONOMER.
- CoA + 3-oxo-5,6-dehydrosuberyl-CoA <=> acetyl-CoA(4-) + 2,3-dehydroadipyl-CoA in the intracellular. MNXR63950_i (EC 2.3.1.16, 2.3.1.n11), encoded by MetaCyc_GH55_366_MONOMER.
- H2O + 2,3-dehydroadipyl-CoA <=> 3-hydroxyadipyl-CoA in the intracellular. MNXR63951_i (EC 4.2.1.17), encoded by MetaCyc_GH55_1315_MONOMER or MetaCyc_GH55_1853_MONOMER or MetaCyc_GH55_883_MONOMER or MetaCyc_GH55_1314_MONOMER or MetaCyc_GH55_1879_MONOMER.
- CoA + 3,22-dioxochol-4-en-24-oyl-CoA <=> acetyl-CoA(4-) + 3-oxo-23,24-bisnorchol-4-en-22-oyl-CoA in the intracellular. MNXR22325_i (EC 2.3.1.16), encoded by MetaCyc_GH55_366_MONOMER.
- CoA + 3-oxohexanoyl-CoA <=> acetyl-CoA(4-) + butanoyl-CoA in the intracellular. MNXR62627_i (EC 2.3.1.16), encoded by MetaCyc_GH55_366_MONOMER.
- CoA + 4-hydroxybenzoyl-acetyl-CoA <=> acetyl-CoA(4-) + 4-hydroxybenzoyl-CoA(4-) in the intracellular. MNXR21332_i (EC 2.3.1.16), encoded by MetaCyc_GH55_366_MONOMER.
- CoA + 3-oxodecanoyl-CoA <=> acetyl-CoA(4-) + octanoyl-CoA(4-) in the intracellular. MNXR63113_i (EC 2.3.1.16), encoded by MetaCyc_GH55_366_MONOMER.
- CoA + 3-oxo-fatty acyl-CoA(4-) <=> acetyl-CoA(4-) + a 2,3,4-saturated fatty acyl CoA in the intracellular. MNXR61995_i (EC 2.3.1.16), encoded by MetaCyc_GH55_366_MONOMER.
- CoA + 3-oxoadipyl-CoA(5-) <=> acetyl-CoA(4-) + succinyl-CoA in the intracellular. MNXR63213_i (EC 2.3.1.174), encoded by MetaCyc_GH55_366_MONOMER.
- CoA + O-succinyl-L-homoserinate(1-) <=> L-homoserine zwitterion + succinyl-CoA in the intracellular. MNXR61980_i (EC 2.3.1.46), no gene assigned.
- H(+) + CoA + N(2)-(3-carboxylatopropionyl)-L-arginine(1-) <=> L-argininium(1+) + succinyl-CoA in the intracellular. MNXR61879_i (EC 2.3.1.109), no gene assigned.
- H2O + (S)-2,3,4,5-tetrahydrodipicolinate(2-) + succinyl-CoA <=> CoA + L-2-succinylamino-6-oxoheptanedioate(3-) in the intracellular. MNXR64196_i (EC 2.3.1.117), encoded by MetaCyc_GH55_1430_MONOMER.
- ADP + phosphate + succinyl-CoA <=> CoA + succinate(2-) + ATP in the intracellular. MNXR64187_i (EC 6.2.1.5), encoded by MetaCyc_GH55_3235_MONOMER or MetaCyc_GH55_3236_MONOMER.
- H(+) + succinate(2-) + cystathionine <=> L-cysteine zwitterion + O-succinyl-L-homoserinate(1-) in the intracellular. R02508 (EC 2.5.1.48), encoded by XAC3039.
- (5-hydroxyindol-3-yl)acetaldehyde + L-cysteine zwitterion <=> 5-hydroxyindole thiazolidine carboxylate + H2O in the intracellular. MNXR21031_i, no gene assigned.
- O-phosphonato-L-homoserine(2-) + L-cysteine zwitterion <=> L-cystathionine dizwitterion + phosphate in the intracellular. MNXR20243_i (EC 2.5.1.-), encoded by MetaCyc_GH55_3602_MONOMER.
- succinate(2-) + a menaquinone <=> a menaquinol + fumarate(2-) in the intracellular. MNXR52112_i (EC 1.3.5.4), encoded by MetaCyc_GH55_2077_MONOMER.
- protoporphyrinogen(2-) + 3 a menaquinone <=> 3 a menaquinol + Protoporphyrin in the intracellular. MNXR63934_i (EC 1.3.5.3), no gene assigned.
- L-canavanine + fumarate(2-) <=> canavaninosuccinate in the intracellular. MNXR22505_i (EC 4.3.2.1), encoded by MetaCyc_GH55_2345_MONOMER.
- acetate + trans-glutaconyl-CoA <=> acetyl-CoA(4-) + (E)-glutaconate(2-) in the intracellular. (E)-Glutaconate CoA-transferase (EC 2.8.3.12), encoded by MetaCyc_GH55_364_MONOMER or MetaCyc_GH55_365_MONOMER.
- 3 H(+) + acetate + 2-Hydroxyglutaryl-CoA <=> 4 H(+) + acetyl-CoA(4-) + (R)-2-hydroxyglutarate in the intracellular. MNXR58194_i (EC 2.8.3.12), encoded by MetaCyc_GH55_364_MONOMER or MetaCyc_GH55_365_MONOMER.
- CoA + acetoacetyl-CoA <=> 2 acetyl-CoA(4-) in the intracellular. MNXR61851_i (EC 2.3.1.9), encoded by MetaCyc_GH55_1348_MONOMER or MetaCyc_GH55_213_MONOMER or MetaCyc_GH55_2012_MONOMER.
- CoA + 2-methylacetoacetyl-CoA(4-) <=> acetyl-CoA(4-) + propanoyl-CoA in the intracellular. MNXR62028_i (EC 2.3.1.9), encoded by MetaCyc_GH55_1348_MONOMER or MetaCyc_GH55_213_MONOMER or MetaCyc_GH55_2012_MONOMER.
- H2O + oxaloacetate + propanoyl-CoA <=> H(+) + CoA + (2S,3S)-2-methylcitrate(3-) in the intracellular. MNXR61478_i (EC 2.3.3.5), encoded by MetaCyc_GH55_1138_MONOMER.
- CoA + β-ketovaleryl-CoA <=> acetyl-CoA(4-) + propanoyl-CoA in the intracellular. MNXR62625_i (EC 2.3.1.9), encoded by MetaCyc_GH55_1348_MONOMER or MetaCyc_GH55_213_MONOMER or MetaCyc_GH55_2012_MONOMER.
- H(+) + NADH(2-) + bicarbonate + propanoyl-CoA <=> CoA + H2O + NAD(+) + (S)-methylmalonate semialdehyde in the intracellular. MNXR62331_i (EC 1.2.1.27), no gene assigned.
- (R)-methylmalonate-semialdehyde <=> (S)-methylmalonate semialdehyde in the intracellular. RXN-14056, no gene assigned.
- DNA + NAD(+) + (deoxynucleotides)(m) <=> AMP + beta-nicotinamide D-ribonucleotide + (deoxynucleotides)(m) in the intracellular. MNXR61938_i (EC 6.5.1.2), encoded by MetaCyc_GH55_1627_MONOMER.
- diphosphate(3-) + AMP + deoxyribonucleotide <=> deoxyribonucleotide + ATP + (deoxynucleotides)(m) in the intracellular. MNXR61937_i (EC 6.5.1.1), encoded by MetaCyc_GH55_1341_MONOMER.
- H2O + fluoroacetaldehyde + NAD(+) <=> 2 H(+) + NADH(2-) + fluoroacetate in the intracellular. fluoroacetaldehyde:NAD+ oxidoreductase (EC 1.2.1.69), no gene assigned.
- H(+) + NADH(2-) + lipoamide <=> (R)-dihydrolipoamide + NAD(+) in the intracellular. Dihydrolipoamide:NAD+ oxidoreductase (EC 1.8.1.4), encoded by MetaCyc_GH55_3659_MONOMER or MetaCyc_GH55_1533_MONOMER.
- H(+) + NADH(2-) + a [lipoyl-carrier protein] N6-lipoyl-L-lysine <=> a [lipoyl-carrier protein] N6-dihydrolipoyl-L-lysine + NAD(+) in the intracellular. MNXR61473_i (EC 1.8.1.4), encoded by MetaCyc_GH55_3659_MONOMER or MetaCyc_GH55_1533_MONOMER.
- H(+) + NADH(2-) + an [apo BCAA dehydrogenase E2 protein] N6-lipoyl-L-lysine <=> an [apo BCAA dehydrogenase E2 protein] N6-dihydrolipoyl-L-lysine + NAD(+) in the intracellular. MNXR22918_i (EC 1.8.1.4), encoded by MetaCyc_GH55_3659_MONOMER.
- H(+) + NADH(2-) + a [2-oxoglutarate dehydrogenase E2 protein] N6-lipoyl-L-lysine <=> a [2-oxoglutarate dehydrogenase E2 protein] N6-dihydrolipoyl-L-lysine + NAD(+) in the intracellular. MNXR22917_i (EC 1.8.1.4), encoded by MetaCyc_GH55_3659_MONOMER.
- H(+) + NADH(2-) + D-tagaturonate <=> D-altronate + NAD(+) in the intracellular. MNXR4977_i (EC 1.1.1.58), no gene assigned.
- H(+) + NADH(2-) + keto-D-fructuronate <=> D-mannonate + NAD(+) in the intracellular. MNXR37188_i (EC 1.1.1.57), encoded by MetaCyc_GH55_4232_MONOMER.
- 2 H(+) + AMP + NMNH <=> NADH(2-) + H2O in the intracellular. MNXR9877_i (EC 3.6.1.18, 3.6.1.22, 3.6.1.9), encoded by MetaCyc_GH55_503_MONOMER.
- NADH(2-) + H2O <=> (6R)-6beta-hydroxy-1,4,5,6-tetrahydronicotinamide adenine dinucleotide in the intracellular. MNXR22349_i, no gene assigned.
- NADH(2-) + H2O <=> (6S)-6beta-hydroxy-1,4,5,6-tetrahydronicotinamide adenine dinucleotide in the intracellular. MNXR22348_i, no gene assigned.
- a biotinylated [BCCP dimer] + malonyl-CoA <=> a carboxylated-biotinylated [BCCP dimer] + acetyl-CoA(4-) in the intracellular. MNXR63875_i (EC 6.4.1.2), encoded by MetaCyc_GH55_530_MONOMER or MetaCyc_GH55_532_MONOMER or MetaCyc_GH55_1405_MONOMER or MetaCyc_GH55_2715_MONOMER.
- H2O + 3-[(3aS,4S,5R,7aS)-5-hydroxy-7a-methyl-1-oxo-octahydro-1H-inden-4-yl]-3-oxopropanoyl-CoA <=> H(+) + 3-[(3aS,4S,5R,7aS)-5-hydroxy-7a-methyl-1-oxo-octahydro-1H-indene-4-carboxylate + acetyl-CoA(4-) in the intracellular. MNXR22346_i (EC 3.1.2.-), no gene assigned.
- H(+) + CoA + N-acetylphosphinatothricinate(2-) <=> acetyl-CoA(4-) + phosphinothricin(1-) in the intracellular. acetyl-CoA:phosphinothricin N-acetyltransferase (EC 2.3.1.183), encoded by MetaCyc_GH55_2304_MONOMER or MetaCyc_GH55_3791_MONOMER.
- diphosphate(3-) + AMP + octanoyl-CoA(4-) <=> CoA + ATP + octanoate in the intracellular. MNXR2041_i (EC 6.2.1.2, 6.2.1.3), encoded by MetaCyc_GH55_1880_MONOMER.
- acetoacetate + butanoyl-CoA <=> butyrate + acetoacetyl-CoA in the intracellular. MNXR61623_i (EC 2.8.3.9), no gene assigned.
- H(+) + malonate(2-) <=> CO(2) + acetate in the intracellular. malonate carboxy-lyase (biotin-independent/biotin-dependent) (EC 4.1.1.88, 4.1.1.89), encoded by MetaCyc_GH55_560_MONOMER or MetaCyc_GH55_561_MONOMER or MetaCyc_GH55_562_MONOMER or MetaCyc_GH55_563_MONOMER.
- H2O + acetylxylan <=> acetate + xylan in the intracellular. MNXR36842_i (EC 3.1.1.72), encoded by MetaCyc_GH55_3499_MONOMER.
- H2O + xylan <=> alpha-D-xylose in the intracellular. MNXR37949_i (EC 3.2.1.177), encoded by MetaCyc_GH55_1773_MONOMER.
- beta-D-glucose + alpha-D-xylose <=> isoprimeverose + H2O in the intracellular. MNXR22119_i (EC 3.2.1.177), encoded by MetaCyc_GH55_1773_MONOMER.
- H2O + oxidized polyvinyl alcohol <=> acetate + oxidized polyvinyl alcohol in the intracellular. MNXR52169_i, no gene assigned.
- 2 H(+) + hydrogen peroxide + oxidized polyvinyl alcohol <=> dioxygen + poly(vinyl alcohol) polymer in the intracellular. MNXR62072_i (EC 1.1.3.30), encoded by MetaCyc_GH55_4199_MONOMER.
- H(+) + 2-iminoacetate + hydrogen peroxide <=> glycine + dioxygen in the intracellular. MNXR22261_i (EC 1.4.3.19), no gene assigned.
- 2-amino-3-hydroxybutanoic acid <=> glycine + acetaldehyde in the intracellular. MNXR63891_i (EC 4.1.2.5), encoded by MetaCyc_GH55_477_MONOMER.
- 4-fluoro-L-threonine zwitterion + acetaldehyde <=> L-threonine zwitterion + fluoroacetaldehyde in the intracellular. fluoroacetaldehyde:L-threonine aldehydetransferase (EC 2.2.1.8), no gene assigned.
- fluoroacetaldehyde + glycerone phosphate <=> 5-fluoro-5-deoxy-d-ribulose-1-phosphate in the intracellular. MNXR21689_i, no gene assigned.
- 5-fluoro-5-deoxy-D-ribose-1-phosphate <=> 5-fluoro-5-deoxy-d-ribulose-1-phosphate in the intracellular. MNXR21688_i (EC 5.3.1.-), encoded by MetaCyc_GH55_1630_MONOMER.
- nitroethane + dioxygen <=> nitrite + acetaldehyde + MNXM9214_i in the intracellular. MNXR19333_i (EC 1.13.12.16), encoded by MetaCyc_GH55_1290_MONOMER.
- H2O + ammoniodiacetate <=> 2 H(+) + glycine + glyoxylate in the intracellular. MNXR23967_i, no gene assigned.
- H2O + dioxygen + a D-amino acid <=> NH4(+) + hydrogen peroxide + a 2-oxocarboxylate in the intracellular. D-Amino-acid:oxygen oxidoreductase (deaminating) (EC 1.4.3.2, 1.4.3.3), encoded by MetaCyc_GH55_2549_MONOMER or MetaCyc_GH55_3722_MONOMER.
- NH4(+) + pyruvate + an electron-transfer-related quinol <=> D-alanine zwitterion + H2O + an electron-transfer-related quinone in the intracellular. MNXR49238_i (EC 1.4.5.-), encoded by MetaCyc_GH55_2751_MONOMER.
- pyruvate + an electron-transfer-related quinol <=> an electron-transfer-related quinone + (R)-lactate in the intracellular. MNXR49244_i (EC 1.1.5.-), encoded by MetaCyc_GH55_762_MONOMER.
- glycerone phosphate + an electron-transfer-related quinol <=> an electron-transfer-related quinone + sn-glycerol 3-phosphate(2-) in the intracellular. MNXR49865_i (EC 1.1.5.3), encoded by MetaCyc_GH55_360_MONOMER.
- H2O + glycerol 1-phosphodiester <=> H(+) + sn-glycerol 3-phosphate(2-) + a primary alcohol in the intracellular. Glycerophosphodiester glycerophosphohydrolase (EC 3.1.4.46), encoded by MetaCyc_GH55_1147_MONOMER or MetaCyc_GH55_4367_MONOMER.
- a primary alcohol + an oxidized azurin <=> aldehyde + a reduced azurin in the intracellular. alcohol:azurin oxidoreductase (EC 1.1.9.1), encoded by MetaCyc_GH55_31_MONOMER or MetaCyc_GH55_201_MONOMER or MetaCyc_GH55_652_MONOMER or MetaCyc_GH55_734_MONOMER or MetaCyc_GH55_2826_MONOMER or MetaCyc_GH55_2896_MONOMER.
- 2 an oxidized cytochrome cL + a primary alcohol <=> 2 a reduced cytochrome cL + aldehyde in the intracellular. MNXR37386_i (EC 1.1.2.7), encoded by MetaCyc_GH55_31_MONOMER or MetaCyc_GH55_201_MONOMER or MetaCyc_GH55_648_MONOMER or MetaCyc_GH55_652_MONOMER or MetaCyc_GH55_734_MONOMER or MetaCyc_GH55_2826_MONOMER or MetaCyc_GH55_2896_MONOMER.
- 2 H(+) + 2 a reduced cytochrome cL + formaldehyde <=> 2 an oxidized cytochrome cL + methanol in the intracellular. MNXR22524_i (EC 1.1.2.7), encoded by MetaCyc_GH55_648_MONOMER.
- 2 H2O + formaldehyde <=> methanol + hydrogen peroxide in the intracellular. methanol:hydrogen-peroxide oxidoreductase (EC 1.11.1.21, 1.11.1.6, 1.11.1.7), encoded by XAC1211 or XAC3990 or XAC4029 or XAC4030 or XAC1301.
- H(+) + methanol + indole-3-acetate <=> methyl indole-3-acetate + H2O in the intracellular. MNXR21002_i (EC 3.1.1.1), encoded by MetaCyc_GH55_159_MONOMER or MetaCyc_GH55_619_MONOMER or MetaCyc_GH55_1213_MONOMER or MetaCyc_GH55_2393_MONOMER or MetaCyc_GH55_3315_MONOMER.
- H(+) + methanol + salicylate <=> methyl salicylate + H2O in the intracellular. MNXR24752_i (EC 3.1.1.1), encoded by MetaCyc_GH55_159_MONOMER or MetaCyc_GH55_619_MONOMER or MetaCyc_GH55_1213_MONOMER or MetaCyc_GH55_2393_MONOMER or MetaCyc_GH55_3315_MONOMER.
- H2O + methyl (-)-jasmonate <=> H(+) + methanol + jasmonate in the intracellular. MNXR62209_i (EC 3.1.1.1), encoded by MetaCyc_GH55_159_MONOMER or MetaCyc_GH55_619_MONOMER or MetaCyc_GH55_1213_MONOMER or MetaCyc_GH55_2393_MONOMER or MetaCyc_GH55_3315_MONOMER.
- H2O + methyl β-D-glucoside 6-phosphate <=> methanol + beta-D-glucose 6-phosphate(2-) in the intracellular. MNXR63976_i (EC 3.2.1.86), encoded by MetaCyc_GH55_3081_MONOMER.
- beta-D-fructofuranose + beta-D-glucose 6-phosphate(2-) <=> sucrose 6(F)-phosphate(2-) + H2O in the intracellular. MNXR19759_i (EC 3.2.1.26), encoded by MetaCyc_GH55_4453_MONOMER.
- H2O + 6-phosphonato-beta-D-glucosyl-(1->4)-D-glucose(2-) <=> beta-D-glucose + beta-D-glucose 6-phosphate(2-) in the intracellular. MNXR61839_i (EC 3.2.1.86), encoded by MetaCyc_GH55_3081_MONOMER.
- H2O + (R)-4-hydroxymandelonitrile beta-D-glucoside <=> beta-D-glucose + hydrogen cyanide + 4-hydroxybenzaldehyde in the intracellular. MNXR63102_i (EC 3.2.1.21), encoded by MetaCyc_GH55_1448_MONOMER or MetaCyc_GH55_3869_MONOMER.
- H2O + cis-beta-D-glucosyl-2-hydroxycinnamate <=> beta-D-glucose + cis-2-coumarate in the intracellular. MNXR23025_i (EC 3.2.1.21), encoded by MetaCyc_GH55_1448_MONOMER or MetaCyc_GH55_3869_MONOMER.
- H2O + linustatin <=> beta-D-glucose + linamarin in the intracellular. MNXR63103_i (EC 3.2.1.21), encoded by MetaCyc_GH55_1448_MONOMER or MetaCyc_GH55_3869_MONOMER.
- 2 beta-D-glucose <=> beta-cellobiose + H2O in the intracellular. cellobiose glucohydrolase (EC 3.2.1.108, 3.2.1.21, 3.2.1.74), encoded by MetaCyc_GH55_1448_MONOMER or MetaCyc_GH55_3869_MONOMER.
- H2O + neolinustatin <=> beta-D-glucose + lotaustralin in the intracellular. MNXR63104_i (EC 3.2.1.21), encoded by MetaCyc_GH55_1448_MONOMER or MetaCyc_GH55_3869_MONOMER.
- beta-D-glucose + a non glucosylated glucose acceptor <=> beta-D-glucoside + H2O in the intracellular. MNXR49061_i (EC 3.2.1.21), encoded by MetaCyc_GH55_1448_MONOMER or MetaCyc_GH55_3869_MONOMER.
- beta-D-glucose + a debranched limit dextrin <=> a limit dextrin with short branches + H2O in the intracellular. MNXR19762_i (EC 3.2.1.33), no gene assigned.
- limit dextrin <=> a limit dextrin with short branches in the intracellular. MNXR63669_i (EC 2.4.1.25), encoded by MetaCyc_GH55_428_MONOMER.
- H2O + 3'-ketolactose <=> beta-D-glucose + 3-keto-beta-D-galactose in the intracellular. 3-Ketolactose galactohydrolase (EC 3.2.1.23), encoded by MetaCyc_GH55_1308_MONOMER or MetaCyc_GH55_3078_MONOMER or MetaCyc_GH55_3084_MONOMER or MetaCyc_GH55_4250_MONOMER.
- beta-D-glucose + a 1,4-β-D-glucan <=> a 1,4-β-D-glucan in the intracellular. MNXR19791_i (EC 3.2.1.74), encoded by MetaCyc_GH55_1448_MONOMER or MetaCyc_GH55_1793_MONOMER or MetaCyc_GH55_3076_MONOMER or MetaCyc_GH55_3869_MONOMER or MetaCyc_GH55_4231_MONOMER.
- H2O + a 1,3-β-D-glucan <=> beta-D-glucose + a 1,3-β-D-glucan in the intracellular. MNXR19767_i (EC 3.2.1.39), encoded by MetaCyc_GH55_1285_MONOMER.
- a primary alcohol + 2 an oxidized cytochrome c550 <=> aldehyde + 2 a reduced cytochrome c550 in the intracellular. MNXR37387_i (EC 1.1.2.8), encoded by MetaCyc_GH55_31_MONOMER or MetaCyc_GH55_201_MONOMER or MetaCyc_GH55_652_MONOMER or MetaCyc_GH55_734_MONOMER or MetaCyc_GH55_2826_MONOMER or MetaCyc_GH55_2896_MONOMER.
- halide + a primary alcohol <=> 1-haloalkanes + H2O in the intracellular. MNXR37148_i (EC 3.8.1.5), encoded by MetaCyc_GH55_235_MONOMER.
- a primary alcohol + phosphate <=> phosphate monoester (0) + H2O in the intracellular. phosphate-monoester phosphohydrolase (EC 3.1.3.1, 3.1.3.2), encoded by MetaCyc_GH55_4277_MONOMER or MetaCyc_GH55_1725_MONOMER or MetaCyc_GH55_1792_MONOMER or MetaCyc_GH55_2759_MONOMER or MetaCyc_GH55_4166_MONOMER.